Gut microbiome atlas model msp_1639: Porphyrin and chlorophyll metabolism
Organism: Desulfovibrio sp. An276 (metagenomic species pangenome msp_1639)
28 reactions.
The model file names no subsystems; reactions are grouped by the subsystem or pathway that their identifiers have in BiGG, VMH, KEGG or MetaCyc, so a group may be only a fragment of its pathway.

1. 5-Aminolevulinate hydro-lyase(adding 5-aminolevulinate and (rxn00029), EC 4.2.1.24
   2 5-Aminolevulinate → 2 H2O + H+ + Porphobilinogen  (cytosol)

2. Porphobilinogen ammonia-lyase (polymerizing) (rxn00060), EC 2.5.1.61, 4.3.1.8
   H2O + 4 Porphobilinogen → 4 NH3 + Hydroxymethylbilane  (cytosol)

3. Hydroxymethylbilane hydro-lyase(cyclizing) (rxn02264), EC 4.2.1.75
   Hydroxymethylbilane ⇌ H2O + UroporphyrinogenIII  (cytosol)

4. S-Adenosyl-L-methionine:uroporphyrin-III C-methyltransferase (rxn02287), EC 2.1.1.107
   2 S-Adenosyl-L-methionine + UroporphyrinogenIII ⇌ 2 S-Adenosyl-homocysteine + 2 H+ + Precorrin 2  (cytosol)

5. S-Adenosyl-L-methionine:precorrin-3B C17-methyltransferase (rxn03513), EC 2.1.1.131
   S-Adenosyl-L-methionine + Precorrin 3B ⇌ S-Adenosyl-homocysteine + 2 H+ + Precorrin 4  (cytosol)

6. S-adenosyl-L-methionine:precorrin-4 C11 methyltransferase (rxn03514), EC 2.1.1.133
   S-Adenosyl-L-methionine + Precorrin 4 ⇌ S-Adenosyl-homocysteine + H+ + Precorrin 5  (cytosol)

7. precorrin-3B C17-methyltransferase (rxn04047), EC 2.1.1.131
   S-Adenosyl-L-methionine + Cobalt-precorrin 3 ⇌ S-Adenosyl-homocysteine + H+ + Cobalt-precorrin 4  (cytosol)

8. cobalt-precorrin-4 methyltransferase (rxn04048), EC 2.1.1.133
   S-Adenosyl-L-methionine + Cobalt-precorrin 4 ⇌ S-Adenosyl-homocysteine + Cobalt-precorrin 5  (cytosol)

9. (S)-4-Amino-5-oxopentanoate 4,5-aminomutase (rxn01629), EC 5.4.3.8
   5-Aminolevulinate ⇌ L-Glutamate1-semialdehyde  (cytosol)

10. L-glutamate-semialdehyde: NADP+ (rxn06591), EC 1.2.1.70
   NADPH + H+ + L-Glutamyl-tRNA-Glu ⇌ NADP + L-Glutamate1-semialdehyde + tRNA-Glu  (cytosol)

11. L-Glutamate:tRNA(Glu) ligase (AMP-forming) (rxn06937), EC 6.1.1.17, 6.1.1.24
   ATP + L-Glutamate + H+ + tRNA-Glu → PPi + AMP + L-Glutamyl-tRNA-Glu  (cytosol)

12. S-Adenosyl-L-methionine:uroporphyrin-III C-methyltransferase (rxn02056), EC 4.99.1.4
   2 H+ + Siroheme → Sirohydrochlorin + Fe2+  (cytosol)

13. S-Adenosyl-L-methionine:uroporphyrin-III C-methyltransferase (rxn02774), EC 1.3.1.76, 2.1.1.107
   NADH + H+ + Sirohydrochlorin → NAD + Precorrin 2  (cytosol)

14. Protoporphyrin ferro-lyase (rxn00224), EC 4.99.1.1
   Protoporphyrin + Fe2+ → Heme + 2 H+  (cytosol)

15. Nicotinate-nucleotide:dimethylbenzimidazole (rxn02897), EC 2.4.2.21
   Nicotinate ribonucleotide + Dimethylbenzimidazole ⇌ H+ + Niacin + alpha-Ribazole 5'-phosphate  (cytosol)

16. alpha-ribazole 5-phosphate phosphatase (rxn03150), EC 3.1.3.73
   H2O + alpha-Ribazole 5'-phosphate → Phosphate + H+ + alpha-Ribazole  (cytosol)

17. Adenosylcobalamin 5'-phosphate synthase (rxn03538), EC 2.7.8.26
   alpha-Ribazole + Adenosylcobinamide-GDP ⇌ GMP + Calomide  (cytosol)

18. Precorrin 8X 11,12-methylmutase (rxn03512), EC 5.4.1.2
   H+ + Precorrin 8 ⇌ Hydrogenobyrinate  (cytosol)

19. rxn06887, EC 6.3.5.9
   2 H2O + 2 ATP + 2 L-Glutamine + Hydrogenobyrinate ⇌ 2 ADP + 2 Phosphate + 2 L-Glutamate + 2 H+ + Hydrogenobyrinate diamide  (cytosol)

20. adenosylcobyric acid synthase (glutamine-hydrolysing) (rxn03540), EC 6.3.5.10
   4 H2O + 4 ATP + 4 L-Glutamine + Adenosyl cobyrinate diamide ⇌ 4 ADP + 4 Phosphate + 4 L-Glutamate + 4 H+ + Adenosylcobyric acid  (cytosol)

21. rxn06979, EC 6.3.1.-
   2 H2O + 2 ATP + 2 L-Glutamine + Cobyrinate ⇌ 2 ADP + 2 Phosphate + 2 L-Glutamate + 2 H+ + Cob(II)yrinate diamide  (cytosol)

22. Adenosyl cobinamide kinase (rxn03536), EC 2.7.1.156
   ADP + H+ + Adenosyl cobinamide phosphate → ATP + Adenosyl cobinamide  (cytosol)

23. Adenosyl cobinamide phosphate guanyltransferase (rxn03537), EC 2.7.7.62
   GTP + H+ + Adenosyl cobinamide phosphate ⇌ PPi + Adenosylcobinamide-GDP  (cytosol)

24. precorrin-8X methylmutase (rxn04052), EC 5.4.1.2
   Cobalt-precorrin 8 ⇌ Cobyrinate  (cytosol)

25. L-threonine-O-3-phosphate carboxy-lyase (rxn04385), EC 4.1.1.81
   H+ + L-Threonine phosphate → CO2 + (R)-1-Aminopropan-2-yl phosphate  (cytosol)

26. rxn04413, EC 2.7.1.156
   GDP + H+ + Adenosyl cobinamide phosphate → GTP + Adenosyl cobinamide  (cytosol)

27. coproporphyrinogen-III:S-adenosyl-L-methionine (rxn04704), EC 1.3.99.22
   2 S-Adenosyl-L-methionine + CoproporphyrinogenIII ⇌ 2 CO2 + 2 L-Methionine + ProtoporphyrinogenIX + 2 5'-Deoxyadenosine  (cytosol)

28. rxn07586, EC 3.7.1.12
   H+ + Acetaldehyde + Cobalt-precorrin 5B → H2O + Cobalt-precorrin 5  (cytosol)